Redox Metabolism in an organism or community that the file does not name
Subsystem of SRR9220043.asm1 (Gibbons-Lab/2021_microbiome_course_data), a genome-scale metabolic model of an organism or community that the file does not name. It holds 4 reactions and 5 genes.
The model file names no subsystems; reactions are grouped by the subsystem or pathway that their identifiers have in BiGG, VMH, KEGG or MetaCyc, so a group may be only a fragment of its pathway.

reaction | equation | compartment | EC | gene rule | PMID
Aldehyde dehydrogenase  formaldehyde  NAD | Formaldehyde + H2O + Nicotinamide adenine dinucleotide → Formate + 2 H+ + Nicotinamide adenine dinucleotide - reduced | cytosol | 1.2.1.46 | k141_12_13 or k141_21_259 | -
Formyl coa hydrolase | Formyl-CoA(4-) + H2O → Coenzyme A + Formate + H+ | cytosol | 3.1.2.10 | k141_21_360 | -
CMCBTFL | Carboxymycobactin T (R=8 carbon, final carbon is carboxyl group) [cytosol] + Iron (Fe3+) [extracellular space] → Iron(III) chelated carboxymycobactin T (R=8 carbon, final carbon is carboxyl group) [cytosol] | several | - | k141_21_13 and k141_5_13 | -
CMCBTFU | Iron(III) chelated carboxymycobactin T (R=8 carbon, final carbon is carboxyl group) → Carboxymycobactin T (R=8 carbon, final carbon is carboxyl group) + Iron (Fe3+) + H+ | cytosol | - | k141_21_13 and k141_5_13 | -

Genes: k141_12_13, k141_21_259, k141_21_13, k141_5_13, k141_21_360